1287066.3 (emmamglass/PATHGENN): D-Glutamine and D-glutamate metabolism
Organism: Enterococcus faecalis DENG1
3 reactions and 4 genes.
The model file names no subsystems; reactions are grouped by the subsystem or pathway that their identifiers have in BiGG, VMH, KEGG or MetaCyc, so a group may be only a fragment of its pathway.
The model names genes by KEGG entries, such as metz:METMT2_0819. These are probably homologs, not this organism's own genes.

- L-Alanine + UDP-MurNAc + ATP => UDP-N-acetylmuramoyl-L-alanine + ADP + Phosphate + H+ in the cytosol. UDP-N-acetylmuramate:L-alanine ligase (ADP-forming) (EC 6.3.2.8), encoded by metz:METMT2_0819 or efl:EF62_2276.
- UDP-N-acetylmuramoyl-L-alanine + ATP + D-Glutamate => UDP-N-acetylmuramoyl-L-alanyl-D-glutamate + ADP + Phosphate + H+ in the cytosol. UDP-N-acetylmuramoyl-L-alanine:D-glutamate ligase(ADP-forming) (EC 6.3.2.9), encoded by efs:EFS1_0820.
- L-Glutamate <=> D-Glutamate in the cytosol. Glutamate Racemase (EC 5.1.1.3), encoded by efl:EF62_1572.

Genes: metz:METMT2_0819, efl:EF62_2276, efl:EF62_1572, efs:EFS1_0820